A KEGG organism pathway
Organism: Bifidobacterium aquikefiricola (Prokaryotes > Bacteria > Actinomycetota > Bifidobacterium)
Derived from the reference map by orthology, which does not show that the pathway is active here.
Only part of this genome's gene assignments is listed here.

[Reactions]
Acetaldehyde => Acetyl-CoA. Acetaldehyde + CoA + NAD+ <=> Acetyl-CoA + NADH + H+ (R00228, EC 1.2.1.10). Catalysed by acetaldehyde dehydrogenase / alcohol dehydrogenase: adhE (QN215_07455), adhE (QN215_09875).
1-Hydroxymethylnaphthalene => 1-Naphthaldehyde. 1-Hydroxymethylnaphthalene + NAD+ <=> 1-Naphthaldehyde + NADH + H+ (R06917, EC 1.1.1.1). Catalysed by acetaldehyde dehydrogenase / alcohol dehydrogenase: adhE.
(2-Naphthyl)methanol => 2-Naphthaldehyde. (2-Naphthyl)methanol + NAD+ <=> 2-Naphthaldehyde + NADH + H+ (R06927, EC 1.1.1.1). Catalysed by acetaldehyde dehydrogenase / alcohol dehydrogenase: adhE.

Name of this pathway: Degradation of aromatic compounds - Bifidobacterium aquikefiricola
KEGG pathway baqk01220
Class: Pathway map
